A KEGG organism pathway
Organism: Staphylococcus casei (Prokaryotes > Bacteria > Bacilli > Staphylococcus)
Genes are placed on KEGG's reference pathway by orthology. The organism may not use every step.

Reaction sequence 1
(1) Pyruvate => (S)-2-Acetolactate. (S)-2-Acetolactate + CO2 <=> 2 Pyruvate (R00226, EC 2.2.1.6). Catalysed by acetolactate synthase I/II/III large subunit: alsS (QMO72_00240), ilvB (QMO72_04370); acetolactate synthase I/III small subunit: ilvN (QMO72_04365).
(2) (S)-2-Acetolactate <=> 3-Hydroxy-3-methyl-2-oxobutanoic acid (R05071, EC 1.1.1.86). Catalysed by ketol-acid reductoisomerase: ilvC (QMO72_04360).
(3) 3-Hydroxy-3-methyl-2-oxobutanoic acid => (R)-2,3-Dihydroxy-3-methylbutanoate. (R)-2,3-Dihydroxy-3-methylbutanoate + NADP+ <=> 3-Hydroxy-3-methyl-2-oxobutanoic acid + NADPH + H+ (R04440, EC 1.1.1.86). Catalysed by ketol-acid reductoisomerase: ilvC.
Alternative to steps 2-3: (S)-2-Acetolactate => (R)-2,3-Dihydroxy-3-methylbutanoate. (R)-2,3-Dihydroxy-3-methylbutanoate + NADP+ <=> (S)-2-Acetolactate + NADPH + H+ (R04439, EC 1.1.1.86). Catalysed by ketol-acid reductoisomerase: ilvC.
(4) (R)-2,3-Dihydroxy-3-methylbutanoate => 3-Methyl-2-oxobutanoic acid. (R)-2,3-Dihydroxy-3-methylbutanoate <=> 3-Methyl-2-oxobutanoic acid + H2O (R04441, EC 4.2.1.9). Catalysed by dihydroxy-acid dehydratase: ilvD (QMO72_04375), ilvD (QMO72_12240).
(5) 3-Methyl-2-oxobutanoic acid <=> L-Valine. L-Valine + 2-Oxoglutarate <=> 3-Methyl-2-oxobutanoic acid + L-Glutamate (R01214, EC 2.6.1.42). Catalysed by branched-chain amino acid aminotransferase: QMO72_11515.
(6) New starting compound: 2-Oxobutanoate => (S)-2-Aceto-2-hydroxybutanoate. Pyruvate + 2-Oxobutanoate <=> (S)-2-Aceto-2-hydroxybutanoate + CO2 (R08648, EC 2.2.1.6). Catalysed by acetolactate synthase I/II/III large subunit: alsS, ilvB; acetolactate synthase I/III small subunit: ilvN.
(7) (S)-2-Aceto-2-hydroxybutanoate <=> (R)-3-Hydroxy-3-methyl-2-oxopentanoate (R05069, EC 1.1.1.86). Catalysed by ketol-acid reductoisomerase: ilvC.
(8) (R)-3-Hydroxy-3-methyl-2-oxopentanoate => (R)-2,3-Dihydroxy-3-methylpentanoate. (R)-2,3-Dihydroxy-3-methylpentanoate + NADP+ <=> (R)-3-Hydroxy-3-methyl-2-oxopentanoate + NADPH + H+ (R05068, EC 1.1.1.86). Catalysed by ketol-acid reductoisomerase: ilvC.
(9) (R)-2,3-Dihydroxy-3-methylpentanoate => (S)-3-Methyl-2-oxopentanoic acid. (R)-2,3-Dihydroxy-3-methylpentanoate <=> (S)-3-Methyl-2-oxopentanoic acid + H2O (R05070, EC 4.2.1.9). Catalysed by dihydroxy-acid dehydratase: ilvD.
(10) (S)-3-Methyl-2-oxopentanoic acid <=> L-Isoleucine. L-Isoleucine + 2-Oxoglutarate <=> (S)-3-Methyl-2-oxopentanoic acid + L-Glutamate (R02199, EC 2.6.1.42). Catalysed by branched-chain amino acid aminotransferase: QMO72_11515.

Reaction sequence 2
(1) Oxaloacetate + Acetyl-CoA => Citrate. Citrate + CoA <=> Acetyl-CoA + H2O + Oxaloacetate (R00351, EC 2.3.3.1). Catalysed by citrate synthase: QMO72_06085.
(2) Citrate => Isocitrate. Citrate <=> cis-Aconitate + H2O (R01325, EC 4.2.1.3). Catalysed by aconitate hydratase: acnA (QMO72_07900). Then: Isocitrate <=> cis-Aconitate + H2O (R01900, EC 4.2.1.3). Catalysed by aconitate hydratase: acnA. Alternatively: Citrate <=> Isocitrate (R01324, EC 4.2.1.3). Catalysed by aconitate hydratase: acnA.
(3) Isocitrate => 2-Oxoglutarate. Isocitrate + NADP+ <=> Oxalosuccinate + NADPH + H+ (R01899, EC 1.1.1.42). Catalysed by isocitrate dehydrogenase: icd (QMO72_06090). Then: Oxalosuccinate <=> 2-Oxoglutarate + CO2 (R00268, EC 1.1.1.42). Catalysed by isocitrate dehydrogenase: icd. Alternatively: Isocitrate + NADP+ <=> 2-Oxoglutarate + CO2 + NADPH + H+ (R00267, EC 1.1.1.42). Catalysed by isocitrate dehydrogenase: icd.

Reaction sequence 3
(1) 3-Methyl-2-oxobutanoic acid + Acetyl-CoA => alpha-Isopropylmalate. alpha-Isopropylmalate + CoA <=> Acetyl-CoA + 3-Methyl-2-oxobutanoic acid + H2O (R01213, EC 2.3.3.13). Catalysed by 2-isopropylmalate synthase: QMO72_04355.
(2) alpha-Isopropylmalate => (2R,3S)-3-Isopropylmalate. alpha-Isopropylmalate <=> 2-Isopropylmaleate + H2O (R03968, EC 4.2.1.33). Catalysed by 3-isopropylmalate/(R)-2-methylmalate dehydratase large subunit: leuC (QMO72_04345); 3-isopropylmalate/(R)-2-methylmalate dehydratase small subunit: leuD (QMO72_04340). Then: (2R,3S)-3-Isopropylmalate <=> 2-Isopropylmaleate + H2O (R04001, EC 4.2.1.33). Catalysed by 3-isopropylmalate/(R)-2-methylmalate dehydratase large subunit: leuC; 3-isopropylmalate/(R)-2-methylmalate dehydratase small subunit: leuD.
(3) (2R,3S)-3-Isopropylmalate => 4-Methyl-2-oxopentanoate. (2R,3S)-3-Isopropylmalate + NAD+ <=> (2S)-2-Isopropyl-3-oxosuccinate + NADH + H+ (R04426, EC 1.1.1.85). Catalysed by 3-isopropylmalate dehydrogenase: leuB (QMO72_04350). Then: 4-Methyl-2-oxopentanoate + CO2 <=> (2S)-2-Isopropyl-3-oxosuccinate (R01652). Non-enzymatic.

Reaction sequence 4 (genes listed for only part of it)
(1) L-Glutamate => N-Acetyl-L-glutamate. Acetyl-CoA + L-Glutamate <=> CoA + N-Acetyl-L-glutamate (R00259, EC 2.3.1.1). Catalysed by glutamate N-acetyltransferase / amino-acid N-acetyltransferase: argJ (QMO72_01405).
(2) N-Acetyl-L-glutamate => N-Acetyl-L-glutamate 5-phosphate. ATP + N-Acetyl-L-glutamate <=> ADP + N-Acetyl-L-glutamate 5-phosphate (R02649, EC 2.7.2.8). Catalysed by acetylglutamate kinase: argB (QMO72_01410).
(3) N-Acetyl-L-glutamate 5-phosphate => N-Acetyl-L-glutamate 5-semialdehyde. N-Acetyl-L-glutamate 5-semialdehyde + Orthophosphate + NADP+ <=> N-Acetyl-L-glutamate 5-phosphate + NADPH + H+ (R03443, EC 1.2.1.38). Catalysed by N-acetyl-gamma-glutamyl-phosphate reductase: argC (QMO72_01400).
(4) N-Acetyl-L-glutamate 5-semialdehyde => N-Acetylornithine. Reaction R02283. No gene is listed for this step.
(5) N-Acetylornithine => L-Ornithine. N-Acetylornithine + L-Glutamate <=> L-Ornithine + N-Acetyl-L-glutamate (R02282, EC 2.3.1.35). Catalysed by glutamate N-acetyltransferase / amino-acid N-acetyltransferase: argJ.

Reaction sequence 5 (genes listed for only part of it)
(1) Pyruvate => (R)-2-Methylmalate. Reaction R07399. No gene is listed for this step.
(2) (R)-2-Methylmalate => 2-Methylmaleate. (R)-2-Methylmalate <=> 2-Methylmaleate + H2O (R03896, EC 4.2.1.35). Catalysed by 3-isopropylmalate/(R)-2-methylmalate dehydratase large subunit: leuC; 3-isopropylmalate/(R)-2-methylmalate dehydratase small subunit: leuD.
(3) 2-Methylmaleate => D-erythro-3-Methylmalate. 2-Methylmaleate + H2O <=> D-erythro-3-Methylmalate (R03898, EC 4.2.1.35). Catalysed by 3-isopropylmalate/(R)-2-methylmalate dehydratase large subunit: leuC; 3-isopropylmalate/(R)-2-methylmalate dehydratase small subunit: leuD.
(4) D-erythro-3-Methylmalate => 2-Oxobutanoate. 2-Oxobutanoate + CO2 + NADH + H+ <=> D-erythro-3-Methylmalate + NAD+ (R00994, EC 1.1.1.85). Catalysed by 3-isopropylmalate dehydrogenase: leuB.

Further reactions
L-Aspartate => 4-Phospho-L-aspartate. ATP + L-Aspartate <=> ADP + 4-Phospho-L-aspartate (R00480, EC 2.7.2.4). Catalysed by aspartate kinase: QMO72_07560, QMO72_08015.
4-Phospho-L-aspartate => L-Aspartate 4-semialdehyde. L-Aspartate 4-semialdehyde + Orthophosphate + NADP+ <=> 4-Phospho-L-aspartate + NADPH + H+ (R02291, EC 1.2.1.11). Catalysed by aspartate-semialdehyde dehydrogenase: QMO72_07555.
2-Oxoglutarate => Succinyl-CoA. 2 Reduced ferredoxin + Succinyl-CoA + CO2 + 2 H+ <=> 2 Oxidized ferredoxin + 2-Oxoglutarate + CoA (R01197, EC 1.2.7.11, 1.2.7.3). Catalysed by 2-oxoglutarate/2-oxoacid ferredoxin oxidoreductase subunit alpha: QMO72_08170; 2-oxoglutarate/2-oxoacid ferredoxin oxidoreductase subunit beta: QMO72_08165.
2-Oxoglutarate => Succinyl-CoA. 2-Oxoglutarate + CoA + NAD+ <=> Succinyl-CoA + CO2 + NADH + H+ (R08549, EC 1.2.1.105). Catalysed by 2-oxoglutarate dehydrogenase E1 component: QMO72_07425; dihydrolipoyl dehydrogenase: lpdA (QMO72_06980), lpdA (QMO72_09145); 2-oxoglutarate dehydrogenase E2 component (dihydrolipoamide succinyltransferase): sucB (QMO72_07430).
2-Oxoadipate => Glutaryl-CoA. 2-Oxoadipate + CoA + NAD+ <=> Glutaryl-CoA + CO2 + NADH + H+ (R01933, EC 1.2.1.-). Catalysed by dihydrolipoyl dehydrogenase: lpdA; 2-oxoglutarate dehydrogenase E2 component (dihydrolipoamide succinyltransferase): sucB.
Pyruvate => Acetyl-CoA. Pyruvate + CoA + NAD+ <=> Acetyl-CoA + CO2 + NADH + H+ (R00209, EC 1.2.1.104). Catalysed by pyruvate dehydrogenase E1 component subunit alpha: pdhA (QMO72_09160); pyruvate dehydrogenase E1 component subunit beta: QMO72_09155; dihydrolipoyl dehydrogenase: lpdA; pyruvate dehydrogenase E2 component (dihydrolipoyllysine-residue acetyltransferase): QMO72_09150.
Pyruvate => Acetyl-CoA. 2 Reduced ferredoxin + Acetyl-CoA + CO2 + 2 H+ <=> 2 Oxidized ferredoxin + Pyruvate + CoA (R01196, EC 1.2.7.11). Catalysed by 2-oxoglutarate/2-oxoacid ferredoxin oxidoreductase subunit alpha: QMO72_08170; 2-oxoglutarate/2-oxoacid ferredoxin oxidoreductase subunit beta: QMO72_08165.
(S)-2-Acetolactate => (R)-Acetoin. (S)-2-Acetolactate <=> (R)-Acetoin + CO2 (R02948, EC 4.1.1.5). Catalysed by acetolactate decarboxylase: budA (QMO72_00245), budA (QMO72_02250).
3-Methyl-2-oxobutanoic acid => 2-Methylpropanoyl-CoA. 3-Methyl-2-oxobutanoic acid + CoA + NAD+ <=> 2-Methylpropanoyl-CoA + CO2 + NADH + H+ (R01210, EC 1.2.1.25). Catalysed by 2-oxoisovalerate dehydrogenase E1 component subunit alpha: QMO72_06985; 2-oxoisovalerate dehydrogenase E1 component subunit beta: QMO72_06990; dihydrolipoyl dehydrogenase: lpdA; 2-oxoisovalerate dehydrogenase E2 component (dihydrolipoyl transacylase): QMO72_06995.
2-Oxobutanoate <=> (S)-2-Aminobutanoate. (S)-2-Aminobutanoate + 2-Oxoglutarate <=> 2-Oxobutanoate + L-Glutamate (R10991, EC 2.6.1.42). Catalysed by branched-chain amino acid aminotransferase: QMO72_11515.
(S)-3-Methyl-2-oxopentanoic acid => (S)-2-Methylbutanoyl-CoA. (S)-3-Methyl-2-oxopentanoic acid + CoA + NAD+ <=> (S)-2-Methylbutanoyl-CoA + CO2 + NADH + H+ (R03171, EC 1.2.1.25). Catalysed by 2-oxoisovalerate dehydrogenase E1 component subunit alpha: QMO72_06985; 2-oxoisovalerate dehydrogenase E1 component subunit beta: QMO72_06990; dihydrolipoyl dehydrogenase: lpdA; 2-oxoisovalerate dehydrogenase E2 component (dihydrolipoyl transacylase): QMO72_06995.
alpha-Isopropylmalate => (2R,3S)-3-Isopropylmalate. (2R,3S)-3-Isopropylmalate <=> alpha-Isopropylmalate (R10170, EC 4.2.1.33). Catalysed by 3-isopropylmalate/(R)-2-methylmalate dehydratase large subunit: leuC; 3-isopropylmalate/(R)-2-methylmalate dehydratase small subunit: leuD.
(2R,3S)-3-Isopropylmalate => 4-Methyl-2-oxopentanoate. (2R,3S)-3-Isopropylmalate + NAD+ <=> 4-Methyl-2-oxopentanoate + CO2 + NADH + H+ (R10052, EC 1.1.1.85). Catalysed by 3-isopropylmalate dehydrogenase: leuB.
4-Methyl-2-oxopentanoate <=> L-Leucine. L-Leucine + 2-Oxoglutarate <=> 4-Methyl-2-oxopentanoate + L-Glutamate (R01090, EC 2.6.1.42). Catalysed by branched-chain amino acid aminotransferase: QMO72_11515.
4-Methyl-2-oxopentanoate => 3-Methylbutanoyl-CoA. 4-Methyl-2-oxopentanoate + CoA + NAD+ <=> 3-Methylbutanoyl-CoA + CO2 + NADH + H+ (R01651, EC 1.2.1.25). Catalysed by 2-oxoisovalerate dehydrogenase E1 component subunit alpha: QMO72_06985; 2-oxoisovalerate dehydrogenase E1 component subunit beta: QMO72_06990; dihydrolipoyl dehydrogenase: lpdA; 2-oxoisovalerate dehydrogenase E2 component (dihydrolipoyl transacylase): QMO72_06995.
2-(2'-Methylthio)ethylmalic acid <=> 3-(2'-Methylthio)ethylmalic acid (R08620, EC 4.2.1.170). Catalysed by 3-isopropylmalate/(R)-2-methylmalate dehydratase large subunit: leuC.
Links 2-Oxo-5-methylthiopentanoic acid and Homomethionine. 2-Oxo-5-methylthiopentanoic acid + L-Amino acid <=> Homomethionine + 2-Oxo acid (R08622, EC 2.6.1.-). Catalysed by branched-chain amino acid aminotransferase: QMO72_11515.
2-(3'-Methylthio)propylmalic acid <=> 3-(3'-Methylthio)propylmalic acid (R08624, EC 4.2.1.170). Catalysed by 3-isopropylmalate/(R)-2-methylmalate dehydratase large subunit: leuC.
Links 2-Oxo-6-methylthiohexanoic acid and Dihomomethionine. 2-Oxo-6-methylthiohexanoic acid + L-Amino acid <=> Dihomomethionine + 2-Oxo acid (R08626, EC 2.6.1.-). Catalysed by branched-chain amino acid aminotransferase: QMO72_11515.
2-(4'-Methylthio)butylmalic acid <=> 3-(4'-Methylthio)butylmalic acid (R08628, EC 4.2.1.170). Catalysed by 3-isopropylmalate/(R)-2-methylmalate dehydratase large subunit: leuC.
2-(5'-Methylthio)pentylmalic acid <=> 3-(5'-Methylthio)pentylmalic acid (R08634, EC 4.2.1.170). Catalysed by 3-isopropylmalate/(R)-2-methylmalate dehydratase large subunit: leuC.
2-(6'-Methylthio)hexylmalic acid <=> 3-(6'-Methylthio)hexylmalic acid (R08641, EC 4.2.1.170). Catalysed by 3-isopropylmalate/(R)-2-methylmalate dehydratase large subunit: leuC.
2-(7'-Methylthio)heptylmalic acid <=> 3-(7'-Methylthio)heptylmalic acid (R08645, EC 4.2.1.170). Catalysed by 3-isopropylmalate/(R)-2-methylmalate dehydratase large subunit: leuC.

The pathway described above: 2-Oxocarboxylic acid metabolism - Staphylococcus casei
KEGG pathway scaq01210
Class: Pathway map

2-Oxocarboxylic acids, also called 2-oxo acids and alpha-keto acids, are the most elementary set of metabolites that includes pyruvate (2-oxopropanoate), 2-oxobutanoate, oxaloacetate (2-oxosuccinate) and 2-oxoglutarate. This diagram illustrates the architecture of chain extension and modification reaction modules for 2-oxocarboxylic acids. The chain extension module RM001 is a tricarboxylic pathway where acetyl-CoA derived carbon is used to extend the chain length by one. The chain modification modules RM002 (including RM032) and RM033, together with a reductive amination step (RC00006 or RC00036), generate basic and branched-chain amino acids, respectively. The modification module RM030 is used in the biosynthesis of glucosinolates, a class of plant secondary metabolites, for conversion to oxime followed by addition of thio-glucose moiety. Furthermore, the chain extension from 2-oxoadipate to 2-oxosuberate is followed by coenzyme B biosynthesis in methonogenic archaea.

Modules complete in this genome
Valine/isoleucine biosynthesis, pyruvate => valine / 2-oxobutanoate => isoleucine (M00019)
Citrate cycle, first carbon oxidation, oxaloacetate => 2-oxoglutarate (M00010)
Citrate cycle, second carbon oxidation, 2-oxoglutarate => oxaloacetate (M00011)
Leucine biosynthesis, 2-oxoisovalerate => 2-oxoisocaproate (M00432)
Pyruvate oxidation, pyruvate => acetyl-CoA (M00307)

Related pathways
Citrate cycle (TCA cycle); Arginine biosynthesis; Alanine, aspartate and glutamate metabolism; Glycine, serine and threonine metabolism; Cysteine and methionine metabolism; Valine, leucine and isoleucine biosynthesis; Lysine biosynthesis; Lysine degradation; Pyruvate metabolism; Propanoate metabolism; Methane metabolism
